Path2Models BMID000000142128: Starch and sucrose metabolism
Organism: Chlamydia psittaci 01DC12
8 reactions and 7 genes.
The model assigns no subsystems; reactions are grouped by the KEGG pathway of their KEGG reaction, so a group may be only a fragment of its pathway. Arrows are two-way because the pipeline did not curate directions.

1. alpha-D-Glucose 6-phosphate ketol-isomerase, EC 5.3.1.9
   beta-D-fructofuranose 6-phosphate(2-) <-> alpha-D-glucose 6-phosphate(2-)  (intracellular)
   Genes: BN356_7241

2. ATP:alpha-D-glucose-1-phosphate adenylyltransferase, EC 2.7.7.27
   H(+) + ATP + alpha-D-glucose 1-phosphate(2-) <-> diphosphate(3-) + ADP-D-glucose  (intracellular)
   Genes: BN356_1401

3. ADP-glucose:1,4-alpha-D-glucan 4-alpha-D-glucosyltransferase, EC 2.4.1.21
   linear maltodextrin + ADP <-> ADP-D-glucose + linear maltodextrin  (intracellular)
   Genes: BN356_8091

4. 1,4-alpha-D-Glucan:1,4-alpha-D-glucan 6-alpha-D-(1,4-alpha-D-glucano)-transferase, EC 2.4.1.18
   linear maltodextrin <-> starch  (intracellular)
   Genes: BN356_2731

5. 1,4-alpha-D-Glucan:orthophosphate alpha-D-glucosyltransferase, EC 2.4.1.1
   linear maltodextrin + alpha-D-glucose 1-phosphate(2-) <-> starch + phosphate  (intracellular)
   Genes: BN356_4711

6. R09995
   alpha,alpha-trehalose <-> starch  (intracellular)
   Genes: BN356_4041

7. 1,4-alpha-D-Glucan:1,4-alpha-D-glucan 4-alpha-D-glycosyltransferase, EC 2.4.1.25
   maltose <-> D-glucopyranose + linear maltodextrin  (intracellular)
   Genes: BN356_4521

8. maltose glucohydrolase, EC 3.2.1.20
   maltose + H2O <-> 2 alpha-D-glucose  (intracellular)
   Genes: BN356_4521